One subsystem of Lactobacillus sp. UMNPBX16 (Tjmoutinho/Lactobacillus), a genome-scale metabolic model of Lactobacillus sp. UMNPBX16: 17 reactions and 21 genes.
The model file names no subsystems; reactions are grouped by the subsystem or pathway that their identifiers have in BiGG, VMH, KEGG or MetaCyc, so a group may be only a fragment of its pathway.

reaction | equation | compartment | EC | gene rule | PMID
ATP:oxaloacetate carboxy-lyase (transphosphorylating;phosphoenolpyruvate-forming) | ATP + Oxaloacetate → ADP + CO2 + Phosphoenolpyruvate | cytosol | 4.1.1.49 | 2042031_._3_._peg_._75 | -
ITP:oxaloacetate carboxy-lyase (adding ITP; phosphoenolpyruvate-forming) | Oxaloacetate + ITP ⇌ CO2 + Phosphoenolpyruvate + IDP | cytosol | 4.1.1.32 | 2042031_._3_._peg_._2000 | -
ATP:pyruvate 2-O-phosphotransferase | ATP + Pyruvate ⇌ ADP + Phosphoenolpyruvate + H+ | cytosol | 2.7.1.40 | 2042031_._3_._peg_._2017 | -
2-phospho-D-glycerate hydro-lyase (phosphoenolpyruvate-forming) | 2-Phospho-D-glycerate ⇌ H2O + Phosphoenolpyruvate | cytosol | 4.2.1.11 | 2042031_._3_._peg_._1519 | -
Salicin 6-phosphate glucohydrolase | H2O + Salicin-6P → beta-D-Glucose 6-phosphate + Saligenin | cytosol | 3.2.1.86 | (2042031_._3_._peg_._1505 or 2042031_._3_._peg_._1512 or 2042031_._3_._peg_._1515 or 2042031_._3_._peg_._273) or (2042031_._3_._peg_._1505 or 2042031_._3_._peg_._1512 or 2042031_._3_._peg_._1515 or 2042031_._3_._peg_._273) | -
beta-D-Glucose 6-phosphate ketol-isomerase | beta-D-Glucose 6-phosphate ⇌ D-fructose-6-phosphate | cytosol | 5.3.1.9 | 2042031_._3_._peg_._249 | -
alpha-D-Glucose 6-phosphate ketol-isomerase | D-glucose-6-phosphate ⇌ beta-D-Glucose 6-phosphate | cytosol | 5.1.3.15, 5.3.1.9 | 2042031_._3_._peg_._249 | -
D-Glyceraldehyde-3-phosphate:NAD+ oxidoreductase(phosphorylating) | NAD + Phosphate + Glyceraldehyde3-phosphate ⇌ NADH + H+ + 1,3-Bisphospho-D-glycerate | cytosol | 1.2.1.12, 1.2.1.59 | 2042031_._3_._peg_._297 | -
ATP:3-phospho-D-glycerate 1-phosphotransferase | ATP + 3-Phosphoglycerate ⇌ ADP + 1,3-Bisphospho-D-glycerate | cytosol | 2.7.2.3 | 2042031_._3_._peg_._296 | -
GTP:oxaloacetate carboxy-lyase (adding GTP;phosphoenolpyruvate-forming) | Oxaloacetate + GTP → CO2 + GDP + Phosphoenolpyruvate | cytosol | 4.1.1.32 | 2042031_._3_._peg_._2000 | -
(S)-Lactate:NAD+ oxidoreductase | NAD + L-Lactate ⇌ NADH + Pyruvate + H+ | cytosol | 1.1.1.27 | (2042031_._3_._peg_._1970 or 2042031_._3_._peg_._349 or 2042031_._3_._peg_._414 or 2042031_._3_._peg_._990) or (2042031_._3_._peg_._1970 or 2042031_._3_._peg_._349 or 2042031_._3_._peg_._414 or 2042031_._3_._peg_._990) | -
D-glyceraldehyde-3-phosphate aldose-ketose-isomerase | Glyceraldehyde3-phosphate ⇌ Glycerone-phosphate | cytosol | 5.3.1.1 | 2042031_._3_._peg_._295 | -
Arbutin 6-phosphate glucohydrolase | H2O + Arbutin-6P → Quinol + beta-D-Glucose 6-phosphate | cytosol | 3.2.1.86 | (2042031_._3_._peg_._1505 or 2042031_._3_._peg_._1512 or 2042031_._3_._peg_._1515 or 2042031_._3_._peg_._273) or (2042031_._3_._peg_._1505 or 2042031_._3_._peg_._1512 or 2042031_._3_._peg_._1515 or 2042031_._3_._peg_._273) | -
2-Phospho-D-glycerate 2,3-phosphomutase | 2-Phospho-D-glycerate ⇌ 3-Phosphoglycerate | cytosol | 5.4.2.1, 5.4.2.11, 5.4.2.12 | 2042031_._3_._peg_._1038 or 2042031_._3_._peg_._917 | -
Ethanol:NAD+ oxidoreductase | NAD + Ethanol ⇌ NADH + H+ + Acetaldehyde | cytosol | 1.1.1.1, 1.1.1.71 | 2042031_._3_._peg_._413 or 2042031_._3_._peg_._413 | -
alpha-D-Glucose 1-phosphate 1,6-phosphomutase | Glucose-1-phosphate ⇌ D-glucose-6-phosphate | cytosol | 5.4.2.2, 5.4.2.5 | 2042031_._3_._peg_._638 | -
D-glucose 1-epimerase | D-Glucose ⇌ beta-D-Glucose | cytosol | 5.1.3.3 | 2042031_._3_._peg_._1376 | -

Genes: 2042031_._3_._peg_._75, 2042031_._3_._peg_._2000, 2042031_._3_._peg_._2017, 2042031_._3_._peg_._1505, 2042031_._3_._peg_._1512, 2042031_._3_._peg_._1515, 2042031_._3_._peg_._273, 2042031_._3_._peg_._297, 2042031_._3_._peg_._249, 2042031_._3_._peg_._1970, 2042031_._3_._peg_._349, 2042031_._3_._peg_._414, 2042031_._3_._peg_._990, 2042031_._3_._peg_._295, 2042031_._3_._peg_._296, 2042031_._3_._peg_._1038, 2042031_._3_._peg_._917, 2042031_._3_._peg_._413, 2042031_._3_._peg_._1519, 2042031_._3_._peg_._638, 2042031_._3_._peg_._1376

Subsystem: Glycolysis / Gluconeogenesis